Arginine and proline metabolism in Mycobacterium marinum
Subsystem of 1781.90 (emmamglass/ProbioticsAndWomensHealth), a genome-scale metabolic model of Mycobacterium marinum. It holds 35 reactions and 59 genes.
The model file names no subsystems; reactions are grouped by the subsystem or pathway that their identifiers have in BiGG, VMH, KEGG or MetaCyc, so a group may be only a fragment of its pathway.
Gene identifiers with a prefix, such as mli:MULP_02569, appear to be sequence matches in KEGG and can belong to other species.

- cis-4-Hydroxy-D-proline + O2 -> 1-Pyrroline-4-hydroxy-2-carboxylate + H2O2 + H+ in the cytosol. cis-4-Hydroxy-D-proline:oxygen oxidoreductase (deaminating) (EC 1.4.3.3), encoded by mli:MULP_02569 or mmi:MMAR_2477.
- N-Acetylputrescine + H2O + O2 -> NH3 + H2O2 + N4-Acetylaminobutanal in the cytosol. N-Acetylputrescine:oxygen (EC 1.4.3.4), encoded by mmae:MMARE11_13560 or mmi:MMAR_3362.
- N4-Acetylaminobutanal + H2O + NAD <-> 4-Acetamidobutanoate + NADH + 2 H+ in the cytosol. N4-Acetylaminobutanal:NAD+ oxidoreductase (EC 1.2.1.3), encoded by mli:MULP_04137 or mmi:MMAR_2875 or mmi:MMAR_0472 or mmi:MMAR_4246 or mmi:MMAR_0359 or mmi:MMAR_4928 or mli:MULP_01400 or mmi:MMAR_4322 or mmi:MMAR_4714.
- 4-Guanidinobutanamide + H2O -> 4-Guanidinobutanoate + NH3 in the cytosol. 4-Guanidinobutanamide amidohydrolase (EC 3.5.1.4), encoded by mmi:MMAR_2765 or mmi:MMAR_1821 or mli:MULP_05200 or mmi:MMAR_3673 or mli:MULP_01103 or mli:MULP_04347 or lagg:B0E33_10030 or mmi:MMAR_0937 or mmi:MMAR_3565.
- (R)-Lipoic acid + 5-Aminopentanoate <-> Dihydrolipoate + D-Proline in the cytosol. 5-Aminopentanoate:lipoate oxidoreductase (cyclizing) (EC 1.21.4.1), encoded by mdu:MDUV_00200 or mmi:MMAR_4411 or mli:MULP_03623 or mmi:MMAR_3741 or mmi:MMAR_4582 or mmi:MMAR_5280 or mmi:MMAR_0386 or mmi:MMAR_5250.
- D-Proline + O2 -> 1-Pyrroline-2-carboxylate + H2O2 in the cytosol. D-Proline:oxygen oxidoreductase (deaminating) (EC 1.4.3.3), encoded by mli:MULP_02569 or mmi:MMAR_2477.
- trans-4-Hydroxy-L-proline + NAD <-> 3-Hydroxy-L-1-pyrroline-5-carboxylate + NADH + 2 H+ in the cytosol. HPROa (EC 1.5.1.2), encoded by acij:JS278_00711 or mmi:MMAR_0826.
- NADP + trans-4-Hydroxy-L-proline <-> NADPH + 2 H+ + 3-Hydroxy-L-1-pyrroline-5-carboxylate in the cytosol. L-hydroxyproline dehydrogenase (NADP) (EC 1.5.1.2), encoded by acij:JS278_00711 or mmi:MMAR_0826.
- 4-Hydroxy-L-glutamate + NADH + 2 H+ <-> L-4-Hydroxyglutamatesemialdehyde + H2O + NAD in the cytosol. L-erythro-4-Hydroxyglutamate:NAD+ oxidoreductase (EC 1.5.1.12, 1.5.99.8), encoded by slw:BRW62_04035 or mmi:MMAR_4253.
- L-Arginine + H+ <-> Agmatine + CO2 in the cytosol. ARGDC (EC 4.1.1.19), encoded by mmi:MMAR_2184.
- (2S,4R)-2-amino-4-hydroxypentanedioate + 2-Oxoglutarate <-> (2R)-2-hydroxy-4-oxopentanedioate + L-Glutamate in the cytosol. L-erythro-4-Hydroxyglutamate:2-oxoglutarate aminotransferase (EC 2.6.1.1, 2.6.1.23), encoded by dra:DR_0623.
- Ornithine + 2-Oxoglutarate <-> L-Glutamate5-semialdehyde + L-Glutamate in the cytosol. L-Ornithine:2-oxo-acid aminotransferase (EC 2.6.1.13), encoded by gbr:Gbro_1644 or mmi:MMAR_3622.
- Acetyl-CoA + L-Glutamate -> CoA + H+ + N-Acetyl-L-glutamate in the cytosol. Amino-Acid N-Acetyltransferase (EC 2.3.1.1), encoded by mmi:MMAR_0743 or kal:KALB_932 or mmi:MMAR_2463 or mli:MULP_02134.
- N-Acetyl-L-glutamate + ATP <-> n-acetylglutamyl-phosphate + ADP in the cytosol. ACETYLGLUTKIN-RXN (EC 2.7.2.8), encoded by mli:MULP_03147.
- NADPH + H+ + n-acetylglutamyl-phosphate <-> NADP + Phosphate + 2-Acetamido-5-oxopentanoate in the cytosol. N-Acetyl-G-Glutamyl-Phosphate Reductase, Irreversible, Mitochondrial (EC 1.2.1.38), encoded by mmi:MMAR_2462.
- N-Acetylornithine + 2-Oxoglutarate <-> 2-Acetamido-5-oxopentanoate + L-Glutamate in the cytosol. 2-N-acetyl-L-ornithine:2-oxoglutarate 5-aminotransferase (EC 2.6.1.11), encoded by mmi:MMAR_2465.
- H2O + NAD + L-Glutamate5-semialdehyde <-> NADH + L-Glutamate + 2 H+ in the cytosol. L-Glutamate 5-semialdehyde:NAD+ oxidoreductase (EC 1.2.1.88, 1.5.1.12), encoded by slw:BRW62_04035 or mmi:MMAR_4253.
- ATP + L-Glutamate <-> ADP + L-Glutamyl 5-phosphate in the cytosol. ATP-L-glutamate 5-phosphotransferase (EC 2.7.2.11), encoded by mmae:MMARE11_36710.
- L-Glutamyl 5-phosphate + NADPH + H+ -> NADP + Phosphate + L-Glutamate5-semialdehyde in the cytosol. Glutamate-5-Semialdehyde Dehydrogenase, Glyoxysome (EC 1.2.1.41), encoded by mmi:MMAR_3753.
- L-Glutamate + N-Acetylornithine <-> Ornithine + N-Acetyl-L-glutamate in the cytosol. 2-N-acetyl-L-ornithine:L-glutamate N-acetyltransferase (EC 2.3.1.35), encoded by mmi:MMAR_2463.
- Ornithine + Carbamoylphosphate -> Phosphate + H+ + Citrulline in the cytosol. Carbamoyl-phosphate:L-ornithine carbamoyltransferase (EC 2.1.3.3), encoded by mli:MULP_03145.
- Ornithine -> L-Proline + NH3 in the cytosol. L-Ornithine Ammonia-Lyase (Cyclizing; L-Proline-Forming) (EC 4.3.1.12), encoded by car:cauri_1343.
- L-Proline + NADP <-> 1-Pyrroline-5-carboxylate + NADPH + 2 H+ in the cytosol. 1-pyrroline-5-carboxylate reductase (EC 1.5.1.2), encoded by acij:JS278_00711 or mmi:MMAR_0826.
- NAD + L-Proline <-> NADH + 2 H+ + 1-Pyrroline-5-carboxylate in the cytosol. 1-pyrroline-5-carboxylate reductase (EC 1.5.1.2), encoded by acij:JS278_00711 or mmi:MMAR_0826.
- L-Proline -> D-Proline in the cytosol. Proline Racemase (EC 5.1.1.4), encoded by hdi:HDIA_0807.
- NH3 + 2,5-Dioxopentanoate -> 1-Pyrroline-4-hydroxy-2-carboxylate + H2O + H+ in the cytosol. 1-Pyrroline-4-hydroxy-2-carboxylate aminohydrolase (decyclizing) (EC 3.5.4.22), encoded by bfm:BP422_18460.
- Allophanate + H2O + 3 H+ -> 2 CO2 + 2 NH3 in the cytosol. Urea-1-carboxylate amidohydrolase (EC 3.5.1.54), encoded by ndp:E2C04_14660 or acb:A1S_1269 or mli:MULP_03786.
- Creatinine + H2O + H+ <-> N-Methylhydantoin + NH3 in the cytosol. Creatinine iminohydrolase (EC 3.5.4.1, 3.5.4.21), encoded by sfa:Sfla_2548.
- Creatinine + H2O <-> Creatine in the cytosol. Creatinine amidohydrolase (EC 3.5.2.10), encoded by mmi:MMAR_1023.
- H2O + L-Arginine -> NH3 + Citrulline in the cytosol. ARGININE-DEIMINASE-RXN (EC 3.5.3.6), encoded by mmae:MMARE11_43060.
- H2O + O2 + Spermine -> H2O2 + Spermidine + 3-Aminopropanal in the cytosol. AtPAO1 (EC 1.5.3.16, 1.5.3.17), encoded by mmi:MMAR_1387.
- H2O + O2 + Spermidine -> H2O2 + Putrescine + 3-Aminopropanal in the cytosol. Polyamine:Oxygen Oxidoreductase (3-Aminopropanal Or 3-Acetamidopropanal-Forming) (EC 1.5.3.17), encoded by mmi:MMAR_1387.
- Pyruvate + Putrescine <-> L-Alanine + 4-Aminobutanal in the cytosol. putrescine:pyruvate aminotransferase (EC 2.6.1.-, 2.6.1.113, 2.6.1.29), encoded by chl:Chy400_2377.
- 4-Aminobutanal + H2O + NADP <-> GABA + NADPH + 2 H+ in the cytosol. 4-Aminobutyraldehyde:NAD+ oxidoreductase (EC 1.2.1.3), encoded by mli:MULP_04137 or mmi:MMAR_2875 or mmi:MMAR_0472 or mmi:MMAR_4246 or mmi:MMAR_0359 or mmi:MMAR_4928 or mli:MULP_01400 or mmi:MMAR_4322 or mmi:MMAR_4714.
- H2O + NAD + 4-Aminobutanal <-> NADH + 2 H+ + GABA in the cytosol. 1-pyrroline dehydrogenase (EC 1.2.1.-, 1.2.1.19, 1.2.1.3), encoded by mli:MULP_04137 or mmi:MMAR_2875 or mmi:MMAR_0472 or mmi:MMAR_4246 or mmi:MMAR_0359 or mmi:MMAR_4928 or mli:MULP_01400 or mmi:MMAR_4322 or mmi:MMAR_4714.